One subsystem of . (ModelSEED/MicrobiomeNotebooks), a genome-scale metabolic model of Blautia hydrogenotrophica DSM 10507: 117 reactions and 191 genes.
The model file names no subsystems; reactions are grouped by the subsystem or pathway that their identifiers have in BiGG, VMH, KEGG or MetaCyc, so a group may be only a fragment of its pathway.

1. Transport of dicarboxylates, extracellular, EC 2.A.56.-.-
   H+ [extracellular] + Fumarate [extracellular] ⇌ H+ [cytosol] + Fumarate [cytosol]
   Genes: CIHHOC_01810

2. nitrite transport in via proton symport, reversible
   H+ [extracellular] + Nitrite [extracellular] ⇌ H+ [cytosol] + Nitrite [cytosol]
   Genes: CIHHOC_08875

3. D-galactose transport via ABC system
   H2O [cytosol] + ATP [cytosol] + Galactose [extracellular] → ADP [cytosol] + Phosphate [cytosol] + H+ [cytosol] + Galactose [cytosol]
   Genes: CIHHOC_15150

4. Transport of succinate, extracellular, EC 2.A.56.-.-
   Succinate [extracellular] + H+ [extracellular] ⇌ Succinate [cytosol] + H+ [cytosol]
   Genes: CIHHOC_01810

5. Lead (Pb+2) ABC transporter
   H2O [cytosol] + ATP [cytosol] + Pb [cytosol] → ADP [cytosol] + Phosphate [cytosol] + H+ [cytosol] + Pb [extracellular]
   Genes: CIHHOC_05005 or CIHHOC_06360 or CIHHOC_11390 or CIHHOC_12480

6. oligopeptide-transporting ATPase, EC 3.6.3.23, 3.A.1.5.-
   H2O [cytosol] + ATP [cytosol] + L-alanylglycine [extracellular] → ADP [cytosol] + Phosphate [cytosol] + H+ [cytosol] + L-alanylglycine [cytosol]
   Genes: (CIHHOC_01100 or CIHHOC_08345) and CIHHOC_11960 and CIHHOC_09120

7. Dipeptide transport via ABC system (ala-thr), EC 3.A.1.5.-
   H2O [cytosol] + ATP [cytosol] + ala-L-Thr-L [extracellular] → ADP [cytosol] + Phosphate [cytosol] + H+ [cytosol] + ala-L-Thr-L [cytosol]
   Genes: (CIHHOC_01100 or CIHHOC_08345) and CIHHOC_11960 and CIHHOC_09120

8. Dipeptide transport via ABC system (ala-glu), EC 3.A.1.5.-
   H2O [cytosol] + ATP [cytosol] + ala-L-glu-L [extracellular] → ADP [cytosol] + Phosphate [cytosol] + H+ [cytosol] + ala-L-glu-L [cytosol]
   Genes: (CIHHOC_01100 or CIHHOC_08345) and CIHHOC_11960 and CIHHOC_09120

9. salicin transport via PEP:Pyr PTS
   Phosphoenolpyruvate [cytosol] + Salicin [extracellular] ⇌ Pyruvate [cytosol] + Salicin-6P [cytosol]
   Genes: (CIHHOC_07965 or CIHHOC_09315 or CIHHOC_16485) and CIHHOC_16495

10. D-glucosamine transport via PEP:Pyr PTS
   Phosphoenolpyruvate [cytosol] + GLUM [extracellular] ⇌ Pyruvate [cytosol] + D-Glucosamine phosphate [cytosol]
   Genes: (CIHHOC_07965 or CIHHOC_09315 or CIHHOC_16485) and CIHHOC_16495

11. D-fructose transport via PEP:Pyr PTS
   Phosphoenolpyruvate [cytosol] + D-Fructose [extracellular] ⇌ Pyruvate [cytosol] + D-fructose-1-phosphate [cytosol]
   Genes: CIHHOC_02205 and CIHHOC_16495 and CIHHOC_02205 and (CIHHOC_07965 or CIHHOC_09315 or CIHHOC_16485) and CIHHOC_02205

12. mannitol transport via PEP:Pyr PTS
   Phosphoenolpyruvate [cytosol] + D-Mannitol [extracellular] ⇌ Pyruvate [cytosol] + D-mannitol-1-phosphate [cytosol]
   Genes: (CIHHOC_07965 or CIHHOC_09315 or CIHHOC_16485) and CIHHOC_16495

13. maltose transport via PEP:Pyr PTS
   Phosphoenolpyruvate [cytosol] + Maltose [extracellular] ⇌ Pyruvate [cytosol] + maltose-6-phosphate [cytosol]
   Genes: (CIHHOC_07965 or CIHHOC_09315 or CIHHOC_16485) and CIHHOC_16495

14. sucrose transport via PEP:Pyr PTS
   Phosphoenolpyruvate [cytosol] + Sucrose [extracellular] ⇌ Pyruvate [cytosol] + 6-Phosphosucrose [cytosol]
   Genes: (CIHHOC_07965 or CIHHOC_09315 or CIHHOC_16485) and CIHHOC_16495

15. Galactitol transport via PEP:Pyr PTS
   Phosphoenolpyruvate [cytosol] + Dulcose [extracellular] ⇌ Pyruvate [cytosol] + Galactitol 1-phosphate [cytosol]
   Genes: (CIHHOC_07965 or CIHHOC_09315 or CIHHOC_16485) and CIHHOC_16465 and CIHHOC_16495 and CIHHOC_16475

16. N-Acetyl-D-glucosamine transport via PEP:Pyr PTS
   Phosphoenolpyruvate [cytosol] + N-Acetyl-D-glucosamine [extracellular] ⇌ Pyruvate [cytosol] + N-Acetyl-D-glucosamine 6-phosphate [cytosol]
   Genes: (CIHHOC_07965 or CIHHOC_09315 or CIHHOC_16485) and CIHHOC_16495

17. arbutin transport via PEP:Pyr PTS
   Phosphoenolpyruvate [cytosol] + Ursin [extracellular] ⇌ Pyruvate [cytosol] + Arbutin-6P [cytosol]
   Genes: (CIHHOC_07965 or CIHHOC_09315 or CIHHOC_16485) and CIHHOC_16495

18. D-mannose transport via PEP:Pyr PTS
   Phosphoenolpyruvate [cytosol] + D-Mannose [extracellular] ⇌ Pyruvate [cytosol] + D-mannose-6-phosphate [cytosol]
   Genes: CIHHOC_16495 and (CIHHOC_11430 or CIHHOC_14600) and (CIHHOC_11420 or CIHHOC_14605 or CIHHOC_14610) and CIHHOC_11420 and CIHHOC_11425 and (CIHHOC_07965 or CIHHOC_09315 or CIHHOC_16485) and (CIHHOC_11425 or CIHHOC_14605 or CIHHOC_14610) and CIHHOC_14600

19. trehalose transport via PEP:Pyr PTS
   Phosphoenolpyruvate [cytosol] + TRHL [extracellular] ⇌ Pyruvate [cytosol] + Trehalose 6-phosphate [cytosol]
   Genes: (CIHHOC_07965 or CIHHOC_09315 or CIHHOC_16485) and CIHHOC_02440 and CIHHOC_16495 and CIHHOC_02440

20. cellobiose transport via PEP:Pyr PTS
   Phosphoenolpyruvate [cytosol] + CELB [extracellular] ⇌ Pyruvate [cytosol] + cellobiose 6-phoshate [cytosol]
   Genes: CIHHOC_04885

21. pyruvate reversible transport via proton symport
   Pyruvate [extracellular] + H+ [extracellular] ⇌ Pyruvate [cytosol] + H+ [cytosol]

22. Na+/Proline-L symporter
   L-Proline [extracellular] + Na+ [extracellular] ⇌ L-Proline [cytosol] + Na+ [cytosol]
   Genes: CIHHOC_04180 or CIHHOC_06925

23. L-proline transport in via proton symport
   H+ [extracellular] + L-Proline [extracellular] ⇌ H+ [cytosol] + L-Proline [cytosol]
   Genes: CIHHOC_16120

24. Cadmium-translocating P-type ATPase, EC 3.6.3.3, 3.6.3.46, 3.A.3.-.-
   H2O [cytosol] + ATP [cytosol] + Cd2+ [cytosol] → ADP [cytosol] + Phosphate [cytosol] + H+ [cytosol] + Cd2+ [extracellular]
   Genes: CIHHOC_05005 or CIHHOC_06360 or CIHHOC_11390 or CIHHOC_12480

25. Na+/glutamate symport
   L-Glutamate [extracellular] + Na+ [extracellular] ⇌ L-Glutamate [cytosol] + Na+ [cytosol]
   Genes: CIHHOC_04945 or CIHHOC_01780 or CIHHOC_03855 or CIHHOC_12690

26. GLUt2
   L-Glutamate [extracellular] + H+ [extracellular] ⇌ L-Glutamate [cytosol] + H+ [cytosol]
   Genes: CIHHOC_04945 or CIHHOC_01780 or CIHHOC_03855

27. nonpolar-amino-acid-transporting ATPase, EC 3.6.3.22
   H2O [cytosol] + ATP [cytosol] + L-Leucine [extracellular] → ADP [cytosol] + Phosphate [cytosol] + H+ [cytosol] + L-Leucine [cytosol]
   Genes: (CIHHOC_03920 or CIHHOC_06855) and CIHHOC_10730 and (CIHHOC_03925 or CIHHOC_06860 or CIHHOC_10725) and (CIHHOC_03935 or CIHHOC_05070 or CIHHOC_06870 or CIHHOC_10715) and (CIHHOC_03940 or CIHHOC_06875 or CIHHOC_10710) and (CIHHOC_03930 or CIHHOC_06865 or CIHHOC_10720)

28. oligopeptide-transporting ATPase, EC 3.6.3.23, 3.A.1.5.-
   H2O [cytosol] + ATP [cytosol] + Cys-Gly [extracellular] → ADP [cytosol] + Phosphate [cytosol] + H+ [cytosol] + Cys-Gly [cytosol]
   Genes: CIHHOC_05035 and (CIHHOC_05030 or CIHHOC_09135) and CIHHOC_08360 and (CIHHOC_01100 or CIHHOC_08345) and CIHHOC_11960 and CIHHOC_09120

29. nickel transport via ABC system, EC 3.6.3.24, 7.2.2.i
   H2O [cytosol] + ATP [cytosol] + Ni2+ [extracellular] → ADP [cytosol] + Phosphate [cytosol] + H+ [cytosol] + Ni2+ [cytosol]
   Genes: CIHHOC_09150 and CIHHOC_08355 and CIHHOC_09170 and CIHHOC_09165 and CIHHOC_09160 and CIHHOC_09155 and CIHHOC_08340 and CIHHOC_09130

30. potassium irreversible transport via proton symporter, EC 2.A.37.-.-
   H+ [extracellular] + K+ [extracellular] ⇌ H+ [cytosol] + K+ [cytosol]
   Genes: CIHHOC_08015 or CIHHOC_08020

31. oligopeptide-transporting ATPase, EC 3.6.3.23, 3.A.1.5.-
   H2O [cytosol] + ATP [cytosol] + Gly-Met [extracellular] → ADP [cytosol] + Phosphate [cytosol] + H+ [cytosol] + Gly-Met [cytosol]
   Genes: (CIHHOC_01100 or CIHHOC_08345) and CIHHOC_11960 and CIHHOC_09120

32. phosphate-transporting ATPase, EC 3.6.3.27, 3.A.1.7.-, 7.3.2.1
   H2O [cytosol] + ATP [cytosol] + Phosphate [extracellular] → ADP [cytosol] + 2 Phosphate [cytosol] + H+ [cytosol]
   Genes: (CIHHOC_16215 and CIHHOC_16205 and CIHHOC_16220 and CIHHOC_16210) or CIHHOC_00605 or CIHHOC_00705 or CIHHOC_01055 or CIHHOC_02345 or CIHHOC_02855 or CIHHOC_02940 or CIHHOC_03005 or CIHHOC_03935 or CIHHOC_03940 or CIHHOC_04160 or CIHHOC_04675 or CIHHOC_05070 or CIHHOC_05185 or CIHHOC_06275 or CIHHOC_06375 or CIHHOC_06875 or CIHHOC_07390 or CIHHOC_08365 or CIHHOC_08395 or CIHHOC_08600 or CIHHOC_08990 or CIHHOC_09115 or CIHHOC_09150 or CIHHOC_09300 or CIHHOC_09580 or CIHHOC_09680 or CIHHOC_10225 or CIHHOC_10710 or CIHHOC_11535 or CIHHOC_12570 or CIHHOC_13690 or CIHHOC_13800 or CIHHOC_14025 or CIHHOC_14390 or CIHHOC_14435 or CIHHOC_14685 or CIHHOC_15220 or CIHHOC_15535

33. Transport of citrate, extracellular, EC 2.A.1.6.-
   H+ [extracellular] + Citrate [extracellular] ⇌ H+ [cytosol] + Citrate [cytosol]
   Genes: CIHHOC_05780

34. oligopeptide-transporting ATPase, EC 3.6.3.23, 3.A.1.5.-
   H2O [cytosol] + ATP [cytosol] + ala-L-asp-L [extracellular] → ADP [cytosol] + Phosphate [cytosol] + H+ [cytosol] + ala-L-asp-L [cytosol]
   Genes: (CIHHOC_01100 or CIHHOC_08345) and CIHHOC_11960 and CIHHOC_09120

35. ATP phosphohydrolase (taurine-importing), EC 3.6.3.36, 3.A.1.17.-
   H2O [cytosol] + ATP [cytosol] + Taurine [extracellular] → ADP [cytosol] + Phosphate [cytosol] + H+ [cytosol] + Taurine [cytosol]
   Genes: CIHHOC_13820

36. Gly-Phe ABC transporters, EC 3.A.1.5.-
   H2O [cytosol] + ATP [cytosol] + Gly-Phe [extracellular] → ADP [cytosol] + Phosphate [cytosol] + H+ [cytosol] + Gly-Phe [cytosol]
   Genes: (CIHHOC_01100 or CIHHOC_08345) and CIHHOC_11960 and CIHHOC_09120

37. spermidine transport via ABC system, EC 3.6.3.31
   H2O [cytosol] + ATP [cytosol] + Spermidine [extracellular] → ADP [cytosol] + Phosphate [cytosol] + H+ [cytosol] + Spermidine [cytosol]
   Genes: (CIHHOC_01110 or CIHHOC_09335) and CIHHOC_08895 and (CIHHOC_01120 or CIHHOC_09325) and (CIHHOC_01125 or CIHHOC_09320) and (CIHHOC_01115 or CIHHOC_09330)

38. Aspartate-H+ symport
   L-Aspartate [extracellular] + H+ [extracellular] ⇌ L-Aspartate [cytosol] + H+ [cytosol]
   Genes: CIHHOC_01780 or CIHHOC_03855

39. L-alanine transport in via proton symport
   L-Alanine [extracellular] + H+ [extracellular] ⇌ L-Alanine [cytosol] + H+ [cytosol]
   Genes: CIHHOC_14930

40. Alanine-Sodium symporter
   L-Alanine [extracellular] + Na+ [extracellular] ⇌ L-Alanine [cytosol] + Na+ [cytosol]
   Genes: CIHHOC_14930

41. Gly-Cys ABC transporters, EC 3.A.1.5.-
   H2O [cytosol] + ATP [cytosol] + Gly-Cys [extracellular] → ADP [cytosol] + Phosphate [cytosol] + H+ [cytosol] + Gly-Cys [cytosol]
   Genes: CIHHOC_05040 and CIHHOC_05045 and (CIHHOC_01100 or CIHHOC_08345) and CIHHOC_11960 and CIHHOC_09120

42. putrescine transport via ABC system, EC 3.6.3.31
   H2O [cytosol] + ATP [cytosol] + Putrescine [extracellular] → ADP [cytosol] + Phosphate [cytosol] + H+ [cytosol] + Putrescine [cytosol]
   Genes: (CIHHOC_01110 or CIHHOC_09335) and CIHHOC_08895 and (CIHHOC_01120 or CIHHOC_09325) and (CIHHOC_01125 or CIHHOC_09320) and (CIHHOC_01115 or CIHHOC_09330)

43. Xanthine ion-coupled transport, EC 2.A.40.-.-
   H+ [extracellular] + XAN [extracellular] ⇌ H+ [cytosol] + XAN [cytosol]
   Genes: CIHHOC_09560

44. oligopeptide-transporting ATPase, EC 3.6.3.23, 3.A.1.5.-
   H2O [cytosol] + ATP [cytosol] + Gly-Gln [extracellular] → ADP [cytosol] + Phosphate [cytosol] + H+ [cytosol] + Gly-Gln [cytosol]
   Genes: (CIHHOC_01100 or CIHHOC_08345) and CIHHOC_11960 and CIHHOC_09120

45. riboflavin transport in via proton symport
   H+ [extracellular] + Riboflavin [extracellular] ⇌ H+ [cytosol] + Riboflavin [cytosol]
   Genes: CIHHOC_01940

46. ATP phosphohydrolase (polar-amino-acid-importing), EC 3.6.3.21
   H2O [cytosol] + ATP [cytosol] + L-Cysteine [extracellular] → ADP [cytosol] + Phosphate [cytosol] + H+ [cytosol] + L-Cysteine [cytosol]
   Genes: CIHHOC_00700

47. ATP phosphohydrolase (vitamin B12-importing), EC 3.6.3.33
   H2O [cytosol] + ATP [cytosol] + Vitamin B12r [extracellular] → ADP [cytosol] + Phosphate [cytosol] + H+ [cytosol] + Vitamin B12r [cytosol]
   Genes: (CIHHOC_01285 or CIHHOC_09555) and CIHHOC_09550

48. D-alanine transport via proton symport, EC 2.A.3.1.-
   H+ [extracellular] + D-Alanine [extracellular] ⇌ H+ [cytosol] + D-Alanine [cytosol]
   Genes: CIHHOC_14930

49. monosaccharide-transporting ATPase, EC 3.6.3.17
   H2O [cytosol] + ATP [cytosol] + Thyminose [extracellular] → ADP [cytosol] + Phosphate [cytosol] + H+ [cytosol] + Thyminose [cytosol]
   Genes: CIHHOC_15035 and (CIHHOC_02760 or CIHHOC_09230 or CIHHOC_10875)

50. Maltose-ABC transport, EC 3.6.3.18, 3.6.3.19, 3.A.1.1.-
   H2O [cytosol] + ATP [cytosol] + Maltose [extracellular] → ADP [cytosol] + Phosphate [cytosol] + H+ [cytosol] + Maltose [cytosol]
   Genes: (CIHHOC_04765 and CIHHOC_04760 and (CIHHOC_04770 or CIHHOC_15565)) or ((CIHHOC_01860 or CIHHOC_06405 or CIHHOC_07095) and (CIHHOC_01855 or CIHHOC_06400 or CIHHOC_15625))

51. Glycine betaine transport via ABC system, EC 3.A.1.12.-
   H2O [cytosol] + ATP [cytosol] + BET [extracellular] → ADP [cytosol] + Phosphate [cytosol] + H+ [cytosol] + BET [cytosol]
   Genes: CIHHOC_12995

52. Gly-Try ABC transporters, EC 3.A.1.5.-
   H2O [cytosol] + ATP [cytosol] + Gly-Tyr [extracellular] → ADP [cytosol] + Phosphate [cytosol] + H+ [cytosol] + Gly-Tyr [cytosol]
   Genes: (CIHHOC_01100 or CIHHOC_08345) and CIHHOC_11960 and CIHHOC_09120

53. ATP phosphohydrolase (ferric-ion-transporting), EC 3.6.3.30, 7.2.2.e
   H2O [cytosol] + ATP [cytosol] + fe3 [extracellular] → ADP [cytosol] + Phosphate [cytosol] + H+ [cytosol] + fe3 [cytosol]
   Genes: CIHHOC_01295

54. Proton sodium antiport
   H+ [cytosol] + Na+ [extracellular] ⇌ H+ [extracellular] + Na+ [cytosol]
   Genes: CIHHOC_07640 or CIHHOC_11845 or CIHHOC_16170 or CIHHOC_04330 or CIHHOC_10965 or CIHHOC_13460 or CIHHOC_13465 or CIHHOC_15900

55. phosphonate-transporting ATPase, EC 3.6.3.28, 7.3.2.2
   H2O [cytosol] + ATP [cytosol] + Phosphonate [extracellular] → ADP [cytosol] + Phosphate [cytosol] + H+ [cytosol] + Phosphonate [cytosol]
   Genes: CIHHOC_00955 and CIHHOC_00955 and CIHHOC_00960 and CIHHOC_00965 and CIHHOC_00950

56. manganese transport in via proton symport, EC 2.A.55.-.-
   Mn2+ [extracellular] + H+ [extracellular] → Mn2+ [cytosol] + H+ [cytosol]
   Genes: CIHHOC_05115 or CIHHOC_05125

57. oligopeptide-transporting ATPase, EC 3.6.3.23, 3.A.1.5.-
   H2O [cytosol] + ATP [cytosol] + Ala-Leu [extracellular] → ADP [cytosol] + Phosphate [cytosol] + H+ [cytosol] + Ala-Leu [cytosol]
   Genes: (CIHHOC_01100 or CIHHOC_08345) and CIHHOC_11960 and CIHHOC_09120

58. oligopeptide-transporting ATPase, EC 3.6.3.23
   H2O [cytosol] + ATP [cytosol] + gly-asp-L [extracellular] → ADP [cytosol] + Phosphate [cytosol] + H+ [cytosol] + gly-asp-L [cytosol]
   Genes: (CIHHOC_01100 or CIHHOC_08345) and CIHHOC_11960 and CIHHOC_09120

59. D-glucose transport via PEP:Pyr PTS
   D-Glucose [extracellular] + Phosphoenolpyruvate [cytosol] → Pyruvate [cytosol] + D-glucose-6-phosphate [cytosol]
   Genes: (CIHHOC_07965 or CIHHOC_09315 or CIHHOC_16485) and (CIHHOC_02125 or CIHHOC_02450 or CIHHOC_12455) and CIHHOC_16495 and CIHHOC_16490

60. phosphate transport in/out via three Na+ symporter, EC 2.A.58.-.-
   Phosphate [extracellular] + 3 Na+ [extracellular] → Phosphate [cytosol] + 3 Na+ [cytosol]
   Genes: CIHHOC_04185 or CIHHOC_06815

61. Dipeptide transport via ABC system (gly-pro-L), EC 3.A.1.5.-
   H2O [cytosol] + ATP [cytosol] + gly-pro-L [extracellular] → ADP [cytosol] + Phosphate [cytosol] + H+ [cytosol] + gly-pro-L [cytosol]
   Genes: (CIHHOC_01100 or CIHHOC_08345) and CIHHOC_11960 and CIHHOC_09120

62. magnesium transport in/out via permease (no H+), EC 1.A.35.-.-
   Mg [cytosol] ⇌ Mg [extracellular]
   Genes: CIHHOC_05230 or CIHHOC_07295 or CIHHOC_11320

63. Gly-Leu ABC transporters, EC 3.A.1.5.-
   H2O [cytosol] + ATP [cytosol] + Gly-Leu [extracellular] → ADP [cytosol] + Phosphate [cytosol] + H+ [cytosol] + Gly-Leu [cytosol]
   Genes: (CIHHOC_01100 or CIHHOC_08345) and CIHHOC_11960 and CIHHOC_09120

64. nonpolar-amino-acid-transporting ATPase, EC 3.6.3.22
   H2O [cytosol] + ATP [cytosol] + L-Isoleucine [extracellular] → ADP [cytosol] + Phosphate [cytosol] + H+ [cytosol] + L-Isoleucine [cytosol]
   Genes: (CIHHOC_03920 or CIHHOC_06855) and CIHHOC_10730 and (CIHHOC_03925 or CIHHOC_06860 or CIHHOC_10725) and (CIHHOC_03935 or CIHHOC_05070 or CIHHOC_06870 or CIHHOC_10715) and (CIHHOC_03940 or CIHHOC_06875 or CIHHOC_10710) and (CIHHOC_03930 or CIHHOC_06865 or CIHHOC_10720)

65. Biotin ABC transporter
   H2O [cytosol] + ATP [cytosol] + BIOT [extracellular] → ADP [cytosol] + Phosphate [cytosol] + H+ [cytosol] + BIOT [cytosol]
   Genes: CIHHOC_12860

66. Vitamin ABC transport
   H2O [cytosol] + ATP [cytosol] + Vitamin B12 [extracellular] → ADP [cytosol] + Phosphate [cytosol] + H+ [cytosol] + Vitamin B12 [cytosol]
   Genes: (CIHHOC_01285 or CIHHOC_09555) and CIHHOC_01290 and CIHHOC_09550

67. Dipeptide transport via ABC system (gly-glu)
   H2O [cytosol] + ATP [cytosol] + gly-glu-L [extracellular] → ADP [cytosol] + Phosphate [cytosol] + H+ [cytosol] + gly-glu-L [cytosol]
   Genes: (CIHHOC_01100 or CIHHOC_08345) and CIHHOC_11960 and CIHHOC_09120

68. oligopeptide-transporting ATPase, EC 3.6.3.23, 3.A.1.5.-
   H2O [cytosol] + ATP [cytosol] + Ala-Gln [extracellular] → ADP [cytosol] + Phosphate [cytosol] + H+ [cytosol] + Ala-Gln [cytosol]
   Genes: (CIHHOC_01100 or CIHHOC_08345) and CIHHOC_11960 and CIHHOC_09120

69. Uracil permease, EC 2.A.40.-.-
   H+ [extracellular] + Uracil [extracellular] ⇌ H+ [cytosol] + Uracil [cytosol]
   Genes: CIHHOC_09560 or CIHHOC_14955 or CIHHOC_09560 or CIHHOC_14955

70. Dipeptide transport via ABC system (met-ala), EC 3.A.1.5.-
   H2O [cytosol] + ATP [cytosol] + met-L-ala-L [extracellular] → ADP [cytosol] + Phosphate [cytosol] + H+ [cytosol] + met-L-ala-L [cytosol]
   Genes: (CIHHOC_01100 or CIHHOC_08345) and CIHHOC_11960 and CIHHOC_09120

71. nonpolar-amino-acid-transporting ATPase, EC 3.6.3.22
   H2O [cytosol] + ATP [cytosol] + L-Valine [extracellular] → ADP [cytosol] + Phosphate [cytosol] + H+ [cytosol] + L-Valine [cytosol]
   Genes: (CIHHOC_03920 or CIHHOC_06855) and CIHHOC_10730 and (CIHHOC_03925 or CIHHOC_06860 or CIHHOC_10725) and (CIHHOC_03935 or CIHHOC_05070 or CIHHOC_06870 or CIHHOC_10715) and (CIHHOC_03940 or CIHHOC_06875 or CIHHOC_10710) and (CIHHOC_03930 or CIHHOC_06865 or CIHHOC_10720)

72. Dipeptide transport via ABC system (gly-asn), EC 3.A.1.5.-
   H2O [cytosol] + ATP [cytosol] + gly-asn-L [extracellular] → ADP [cytosol] + Phosphate [cytosol] + H+ [cytosol] + gly-asn-L [cytosol]
   Genes: (CIHHOC_01100 or CIHHOC_08345) and CIHHOC_11960 and CIHHOC_09120

73. oligopeptide-transporting ATPase, EC 3.6.3.23, 3.A.1.5.-
   H2O [cytosol] + ATP [cytosol] + Ala-His [extracellular] → ADP [cytosol] + Phosphate [cytosol] + H+ [cytosol] + Ala-His [cytosol]
   Genes: (CIHHOC_01100 or CIHHOC_08345) and CIHHOC_11960 and CIHHOC_09120

74. thiamine transport via ABC system, EC 7.6.2.p
   H2O [cytosol] + ATP [cytosol] + Thiamin [extracellular] → ADP [cytosol] + Phosphate [cytosol] + H+ [cytosol] + Thiamin [cytosol]
   Genes: CIHHOC_14785 and CIHHOC_14780 and CIHHOC_14775

75. 2-Aminoethylphosphonate transport via ABC system
   H2O [cytosol] + ATP [cytosol] + Ciliatine [extracellular] → ADP [cytosol] + Phosphate [cytosol] + H+ [cytosol] + Ciliatine [cytosol]
   Genes: CIHHOC_12985 and CIHHOC_12990

76. Adenosylcobalamin transport via ABC system (periplasm), EC 3.6.3.33
   H2O [cytosol] + ATP [cytosol] + Calomide [extracellular] → ADP [cytosol] + Phosphate [cytosol] + H+ [cytosol] + Calomide [cytosol]
   Genes: (CIHHOC_01285 or CIHHOC_09555) and CIHHOC_01290 and CIHHOC_09550

77. D-alanyl-D-alanine (DalaDala) transport via ABC system (periplasm), EC 3.6.3.23
   H2O [cytosol] + ATP [cytosol] + Ala-Ala [extracellular] → ADP [cytosol] + Phosphate [cytosol] + H+ [cytosol] + Ala-Ala [cytosol]
   Genes: (CIHHOC_05030 or CIHHOC_09135) and CIHHOC_05035 and CIHHOC_08360

78. choline transport via proton symport (periplasm)
   H+ [extracellular] + Choline [extracellular] ⇌ H+ [cytosol] + Choline [cytosol]
   Genes: CIHHOC_15410

79. K(+)-importing ATPase, EC 3.6.3.10, 3.6.3.12, 7.2.2.d
   H2O [cytosol] + ATP [cytosol] + K+ [extracellular] → ADP [cytosol] + Phosphate [cytosol] + H+ [cytosol] + K+ [cytosol]
   Genes: CIHHOC_16435 and CIHHOC_16430 and CIHHOC_16425

80. Cob(1)alamin transport via ABC system (periplasm), EC 3.6.3.33
   H2O [cytosol] + ATP [cytosol] + Cbl [extracellular] → ADP [cytosol] + Phosphate [cytosol] + H+ [cytosol] + Cbl [cytosol]
   Genes: (CIHHOC_01285 or CIHHOC_09555) and CIHHOC_01290 and CIHHOC_09550

81. arginine/ornithine antiporter (periplasm)
   L-Arginine [extracellular] + Ornithine [cytosol] ⇌ L-Arginine [cytosol] + Ornithine [extracellular]
   Genes: CIHHOC_11175

82. Arginine/agmatine antiport (periplasm)
   L-Arginine [extracellular] + Agmatine [cytosol] ⇌ L-Arginine [cytosol] + Agmatine [extracellular]
   Genes: CIHHOC_06715

83. Chloride/proton antiport
   H+ [cytosol] + 2 Cl- [extracellular] ⇌ H+ [extracellular] + 2 Cl- [cytosol]
   Genes: CIHHOC_06905

84. glycine transport in via sodium symport (periplasm)
   Glycine [extracellular] + Na+ [extracellular] ⇌ Glycine [cytosol] + Na+ [cytosol]
   Genes: CIHHOC_14930

85. Mercury (Hg+2) ABC transporter (periplasm)
   H2O [cytosol] + ATP [cytosol] + Hg2+ [cytosol] → ADP [cytosol] + Phosphate [cytosol] + H+ [cytosol] + Hg2+ [extracellular]
   Genes: CIHHOC_05005 or CIHHOC_06360 or CIHHOC_11390 or CIHHOC_12480

86. Na+/Propionate symporter (periplasm)
   Propionate [extracellular] + Na+ [extracellular] ⇌ Propionate [cytosol] + Na+ [cytosol]
   Genes: CIHHOC_06925

87. Zn2+:proton symport
   Zn2+ [extracellular] + H+ [extracellular] ⇌ Zn2+ [cytosol] + H+ [cytosol]
   Genes: CIHHOC_07620

88. rxa45615_c
   2 H+ [cytosol] + 3 Na+ [cytosol] + 2 Reducedferredoxin [cytosol] + Methanophenazine [cytosol] ⇌ 2 H+ [extracellular] + 3 Na+ [extracellular] + 2 Oxidizedferredoxin [cytosol] + Dihydromethanophenazine [cytosol]
   Genes: CIHHOC_08650 or CIHHOC_08655 or CIHHOC_08665 or CIHHOC_08645 or CIHHOC_08640 or CIHHOC_08660

89. Methanethiol Transport
   MTTL [extracellular] ⇌ MTTL [cytosol]

90. H2Ot5
   H2O [extracellular] ⇌ H2O [cytosol]

91. Ammonia transport via diffusion
   NH3 [extracellular] ⇌ NH3 [cytosol]

92. Tetrathionate transport in via proton symport
   H+ [extracellular] + Tetrathionate [extracellular] ⇌ H+ [cytosol] + Tetrathionate [cytosol]

93. acetate reversible transport via proton symport, EC 2.A.1.13.-
   Acetate [extracellular] + H+ [extracellular] ⇌ Acetate [cytosol] + H+ [cytosol]

94. O2 transport via diffusion
   O2 [extracellular] → O2 [cytosol]

95. (R,R)-butanediol transport
   BDOH [cytosol] ⇌ BDOH [extracellular]

96. CO2 transporter via diffusion
   CO2 [extracellular] ⇌ CO2 [cytosol]

97. ethanol transport via diffusion (extracellular to periplasm)
   Ethanol [cytosol] ⇌ Ethanol [extracellular]

98. TrnRxn_cpd03662
   n-Butanol [cytosol] ⇌ n-Butanol [extracellular]

99. acetaldehyde transport via diffusion (extracellular to periplasm)
   Acetaldehyde [cytosol] ⇌ Acetaldehyde [extracellular]

100. hydrogen transport via diffusion (extracellular to periplasm)
   H2 [cytosol] ⇌ H2 [extracellular]

101. D-lactate transport via proton symport (periplasm)
   H+ [extracellular] + D-Lactate [extracellular] ⇌ H+ [cytosol] + D-Lactate [cytosol]

102. h2s transport (periplasm)
   H2S [cytosol] ⇌ H2S [extracellular]

103. sulfite transport via diffusion (extracellular to periplasm)
   Sulfite [cytosol] ⇌ Sulfite [extracellular]

104. thiosulfate transport via diffusion (extracellular to periplasm)
   H2S2O3 [cytosol] ⇌ H2S2O3 [extracellular]

105. melibiose transport in via symport
   H+ [extracellular] + Melibiose [extracellular] → H+ [cytosol] + Melibiose [cytosol]

106. sulfate-transporting ATPase, EC 3.6.3.25
   H2O [cytosol] + ATP [cytosol] + Sulfate [extracellular] → ADP [cytosol] + Phosphate [cytosol] + Sulfate [cytosol] + H+ [cytosol]

107. Tetrathionate oxidase, cytochrome-c reducing
   4 Sulfate [cytosol] + 20 H+ [extracellular] + 7 Cytochrome c2+ [cytosol] → 10 H2O [cytosol] + Tetrathionate [cytosol] + 7 Cytochrome c3+ [cytosol]

108. Copper transport via ABC system
   H2O [cytosol] + ATP [cytosol] + Cu2+ [extracellular] → ADP [cytosol] + Phosphate [cytosol] + Cu2+ [cytosol] + H+ [cytosol]
   Genes: CIHHOC_05005 or CIHHOC_06360 or CIHHOC_11390 or CIHHOC_12480

109. Copper-transporting ATPase, EC 3.6.3.-, 3.6.3.4, 3.A.3.-.-
   H2O [cytosol] + ATP [cytosol] + Cu2+ [cytosol] → ADP [cytosol] + Phosphate [cytosol] + Cu2+ [extracellular] + H+ [cytosol]
   Genes: CIHHOC_05005 or CIHHOC_06360 or CIHHOC_11390 or CIHHOC_12480

110. iron (II) transport via ABC system
   H2O [cytosol] + ATP [cytosol] + Fe2+ [extracellular] → ADP [cytosol] + Phosphate [cytosol] + H+ [cytosol] + Fe2+ [cytosol]
   Genes: CIHHOC_00400 or CIHHOC_08330 or CIHHOC_08950

111. iron (II) transport via diffusion (extracellular to periplasm)
   Fe2+ [cytosol] ⇌ Fe2+ [extracellular]
   Genes: CIHHOC_00400 or CIHHOC_08330 or CIHHOC_08950 or CIHHOC_00400 or CIHHOC_08330 or CIHHOC_08950

112. formate transport in via proton symport
   Formate [extracellular] + H+ [extracellular] ⇌ Formate [cytosol] + H+ [cytosol]
   Genes: CIHHOC_08875 or CIHHOC_08875

113. TRANS-RXN-213.ce
   Formate [cytosol] + Oxalate [extracellular] ⇌ Formate [extracellular] + Oxalate [cytosol]
   Genes: CIHHOC_08615

114. Cobalt-ABC transport
   H2O [cytosol] + ATP [cytosol] + Co2+ [extracellular] → ADP [cytosol] + Phosphate [cytosol] + H+ [cytosol] + Co2+ [cytosol]
   Genes: CIHHOC_07250 and CIHHOC_07240 and CIHHOC_07245 and CIHHOC_07255

115. cobalt (Co+2) transport via diffusion (extracellular to periplasm)
   Co2+ [cytosol] ⇌ Co2+ [extracellular]
   Genes: CIHHOC_07295 or CIHHOC_11320

116. monosaccharide-transporting ATPase, EC 3.6.3.17
   H2O [cytosol] + ATP [cytosol] + D-Ribose [extracellular] → ADP [cytosol] + Phosphate [cytosol] + H+ [cytosol] + D-Ribose [cytosol]
   Genes: CIHHOC_15030 and CIHHOC_07030 and CIHHOC_04865 and CIHHOC_15035 and (CIHHOC_02760 or CIHHOC_09230 or CIHHOC_10875)

117. D-ribose transport out via ABC system, EC 3.A.1.2.-
   H2O [cytosol] + ATP [cytosol] + D-Ribose [cytosol] → ADP [cytosol] + Phosphate [cytosol] + H+ [cytosol] + D-Ribose [extracellular]
   Genes: CIHHOC_15035 and (CIHHOC_02760 or CIHHOC_09230 or CIHHOC_10875)

Genes: CIHHOC_01810, CIHHOC_08875, CIHHOC_15150, CIHHOC_05005, CIHHOC_06360, CIHHOC_11390, CIHHOC_12480, CIHHOC_01100, CIHHOC_08345, CIHHOC_11960, CIHHOC_09120, CIHHOC_07965, CIHHOC_09315, CIHHOC_16485, CIHHOC_16495, CIHHOC_04180, CIHHOC_06925, CIHHOC_02205, CIHHOC_04945, CIHHOC_01780, CIHHOC_03855, CIHHOC_12690, CIHHOC_03920, CIHHOC_06855, CIHHOC_10730, CIHHOC_03925, CIHHOC_06860, CIHHOC_10725, CIHHOC_03935, CIHHOC_05070, CIHHOC_06870, CIHHOC_10715, CIHHOC_03940, CIHHOC_06875, CIHHOC_10710, CIHHOC_03930, CIHHOC_06865, CIHHOC_10720, CIHHOC_05035, CIHHOC_05030, CIHHOC_09135, CIHHOC_08360, CIHHOC_09150, CIHHOC_08355, CIHHOC_09170, CIHHOC_09165, CIHHOC_09160, CIHHOC_09155, CIHHOC_08340, CIHHOC_09130, CIHHOC_00400, CIHHOC_08330, CIHHOC_08950, CIHHOC_08015, CIHHOC_08020, CIHHOC_16215, CIHHOC_16205, CIHHOC_16220, CIHHOC_16210, CIHHOC_00605, CIHHOC_00705, CIHHOC_01055, CIHHOC_02345, CIHHOC_02855, CIHHOC_02940, CIHHOC_03005, CIHHOC_04160, CIHHOC_04675, CIHHOC_05185, CIHHOC_06275, CIHHOC_06375, CIHHOC_07390, CIHHOC_08365, CIHHOC_08395, CIHHOC_08600, CIHHOC_08990, CIHHOC_09115, CIHHOC_09300, CIHHOC_09580, CIHHOC_09680, CIHHOC_10225, CIHHOC_11535, CIHHOC_12570, CIHHOC_13690, CIHHOC_13800, CIHHOC_14025, CIHHOC_14390, CIHHOC_14435, CIHHOC_14685, CIHHOC_15220, CIHHOC_15535, CIHHOC_05780, CIHHOC_16465, CIHHOC_16475, CIHHOC_13820, CIHHOC_01110, CIHHOC_09335, CIHHOC_08895, CIHHOC_01120, CIHHOC_09325, CIHHOC_01125, CIHHOC_09320, CIHHOC_01115, CIHHOC_09330, CIHHOC_14930, CIHHOC_05040, CIHHOC_05045, CIHHOC_09560, CIHHOC_01940, CIHHOC_00700, CIHHOC_01285, CIHHOC_09555, CIHHOC_09550, CIHHOC_11430, CIHHOC_14600, CIHHOC_11420, CIHHOC_14605, CIHHOC_14610, CIHHOC_11425, CIHHOC_15035, CIHHOC_02760, CIHHOC_09230, CIHHOC_10875, CIHHOC_04765, CIHHOC_04760, CIHHOC_04770, CIHHOC_15565, CIHHOC_01860, CIHHOC_06405, CIHHOC_07095, CIHHOC_01855, CIHHOC_06400, CIHHOC_15625, CIHHOC_12995, CIHHOC_01295, CIHHOC_07640, CIHHOC_11845, CIHHOC_16170, CIHHOC_04330, CIHHOC_10965, CIHHOC_13460, CIHHOC_13465, CIHHOC_15900, CIHHOC_07250, CIHHOC_07240, CIHHOC_07245, CIHHOC_07255, CIHHOC_00955, CIHHOC_00960, CIHHOC_00965, CIHHOC_00950, CIHHOC_05115, CIHHOC_05125, CIHHOC_02125, CIHHOC_02450, CIHHOC_12455, CIHHOC_16490, CIHHOC_04185, CIHHOC_06815, CIHHOC_02440, CIHHOC_15030, CIHHOC_07030, CIHHOC_04865, CIHHOC_05230, CIHHOC_07295, CIHHOC_11320, CIHHOC_12860, CIHHOC_01290, CIHHOC_14955, CIHHOC_14785, CIHHOC_14780, CIHHOC_14775, CIHHOC_04885, CIHHOC_16120, CIHHOC_12985, CIHHOC_12990, CIHHOC_15410, CIHHOC_16435, CIHHOC_16430, CIHHOC_16425, CIHHOC_08615, CIHHOC_11175, CIHHOC_06905, CIHHOC_06715, CIHHOC_07620, CIHHOC_08650, CIHHOC_08655, CIHHOC_08665, CIHHOC_08645, CIHHOC_08640, CIHHOC_08660

Subsystem: Transport